A KEGG organism pathway
Organism: Bacillus subtilis XF-1 (Prokaryotes > Bacteria > Bacilli > Bacillus)
The steps and any description are KEGG's general ones. This genome's genes are matched to them by orthology.

## Reaction sequence 1
1. D-Fructose 6-phosphate => D-Glucosamine 6-phosphate. L-Glutamine + D-Fructose 6-phosphate <=> L-Glutamate + D-Glucosamine 6-phosphate (R00768, EC 2.6.1.16). Catalysed by glutamine---fructose-6-phosphate transaminase (isomerizing): glmS (C663_0177).
2. D-Glucosamine 6-phosphate <=> alpha-D-Glucosamine 1-phosphate. alpha-D-Glucosamine 1-phosphate <=> D-Glucosamine 6-phosphate (R02060, EC 5.4.2.10). Catalysed by phosphoglucosamine mutase: glmM (C663_0176).
3. alpha-D-Glucosamine 1-phosphate => N-Acetyl-alpha-D-glucosamine 1-phosphate. Acetyl-CoA + alpha-D-Glucosamine 1-phosphate <=> CoA + N-Acetyl-alpha-D-glucosamine 1-phosphate (R05332, EC 2.3.1.157). Catalysed by bifunctional UDP-N-acetylglucosamine pyrophosphorylase / glucosamine-1-phosphate N-acetyltransferase: glmU (C663_0051).
4. N-Acetyl-alpha-D-glucosamine 1-phosphate => UDP-N-acetyl-alpha-D-glucosamine. UTP + N-Acetyl-alpha-D-glucosamine 1-phosphate <=> Diphosphate + UDP-N-acetyl-alpha-D-glucosamine (R00416, EC 2.7.7.23). Catalysed by bifunctional UDP-N-acetylglucosamine pyrophosphorylase / glucosamine-1-phosphate N-acetyltransferase: glmU.
5. UDP-N-acetyl-alpha-D-glucosamine => UDP-N-acetyl-3-(1-carboxyvinyl)-D-glucosamine. Phosphoenolpyruvate + UDP-N-acetyl-alpha-D-glucosamine <=> UDP-N-acetyl-3-(1-carboxyvinyl)-D-glucosamine + Orthophosphate (R00660, EC 2.5.1.7). Catalysed by UDP-N-acetylglucosamine 1-carboxyvinyltransferase: murAA (C663_3575), murAB (C663_3610).
6. UDP-N-acetyl-3-(1-carboxyvinyl)-D-glucosamine => UDP-N-acetylmuramate. UDP-N-acetylmuramate + NAD+ <=> UDP-N-acetyl-3-(1-carboxyvinyl)-D-glucosamine + NADH + H+ (R03191, EC 1.3.1.98). Catalysed by UDP-N-acetylmuramate dehydrogenase: murB (C663_1567). Alternatively: UDP-N-acetylmuramate + NADP+ <=> UDP-N-acetyl-3-(1-carboxyvinyl)-D-glucosamine + NADPH + H+ (R03192, EC 1.3.1.98). Catalysed by UDP-N-acetylmuramate dehydrogenase: murB.

## Reaction sequence 2
1. alpha-D-Glucose => alpha-D-Glucose 6-phosphate. ATP + alpha-D-Glucose <=> ADP + alpha-D-Glucose 6-phosphate (R01786, EC 2.7.1.2). Catalysed by glucokinase: glcK (C663_2369).
2. alpha-D-Glucose 6-phosphate <=> D-Glucose 1-phosphate. D-Glucose 1-phosphate <=> alpha-D-Glucose 6-phosphate (R00959, EC 5.4.2.2). Catalysed by phosphoglucomutase: pgcA (C663_0954).
3. D-Glucose 1-phosphate <=> UDP-glucose. UTP + D-Glucose 1-phosphate <=> Diphosphate + UDP-glucose (R00289, EC 2.7.7.9). Catalysed by UTP--glucose-1-phosphate uridylyltransferase: gtaB (C663_1874), ytdA (C663_2934).

## Further reactions
UDP-glucose => UDP-glucuronate. UDP-glucose + H2O + 2 NAD+ <=> UDP-glucuronate + 2 NADH + 2 H+ (R00286, EC 1.1.1.22). Catalysed by UDPglucose 6-dehydrogenase: tuaD (C663_3443), ywqF (C663_3514), ytcA (C663_2935).
D-Fructose 6-phosphate <=> D-Mannose 6-phosphate. D-Mannose 6-phosphate <=> D-Fructose 6-phosphate (R00772, EC 5.3.1.8). Catalysed by mannose-6-phosphate isomerase: pmi (C663_3473), manA (C663_1233), gmuF (C663_0570).
alpha-D-Galactose => alpha-D-Galactose 1-phosphate. ATP + alpha-D-Galactose <=> ADP + alpha-D-Galactose 1-phosphate (R01092, EC 2.7.1.6). Catalysed by galactokinase: galK (C663_3727).
UDP-glucose <=> UDP-alpha-D-galactose (R00291, EC 5.1.3.2). Catalysed by UDP-glucose 4-epimerase: galE (C663_3802).
D-Glucosamine 6-phosphate => D-Fructose 6-phosphate. D-Glucosamine 6-phosphate + H2O <=> D-Fructose 6-phosphate + Ammonia (R00765, EC 3.5.99.6). Catalysed by glucosamine-6-phosphate deaminase: nagB (C663_3391), gamA (C663_0224).
UDP-N-acetyl-alpha-D-glucosamine <=> UDP-N-acetyl-D-mannosamine (R00420, EC 5.1.3.14). Catalysed by UDP-N-acetylglucosamine 2-epimerase (non-hydrolysing): mnaA (C663_3452).
N-Acetyl-D-glucosamine 6-phosphate => D-Glucosamine 6-phosphate. N-Acetyl-D-glucosamine 6-phosphate + H2O <=> D-Glucosamine 6-phosphate + Acetate (R02059, EC 3.5.1.25). Catalysed by N-acetylglucosamine-6-phosphate deacetylase: nagA (C663_3390).
N-Acetyl-D-glucosamine => N-Acetyl-D-glucosamine 6-phosphate. Protein N(pi)-phospho-L-histidine + N-Acetyl-D-glucosamine <=> Protein histidine + N-Acetyl-D-glucosamine 6-phosphate (R05199, EC 2.7.1.193). Catalysed by sugar PTS system EIIA component: yyzE (C663_3929), ypqE (C663_2096); N-acetylglucosamine PTS system EIICBA or EIICB component: nagP (C663_0794).
Chitosan => D-Glucosaminide. Chitosan + H2O <=> D-Glucosaminide + Chitosan (R02833, EC 3.2.1.132). Catalysed by chitosanase: csn (C663_2522).
Chitobiose => N-Acetyl-D-glucosamine. Chitobiose + H2O <=> 2 N-Acetyl-D-glucosamine (R00022, EC 3.2.1.52). Catalysed by beta-N-acetylhexosaminidase: ybbD (C663_0165).
N-Acetylmuramic acid 6-phosphate <=> N-Acetyl-D-glucosamine 6-phosphate. (R)-Lactate + N-Acetyl-D-glucosamine 6-phosphate <=> N-Acetylmuramic acid 6-phosphate + H2O (R08555, EC 4.2.1.126). Catalysed by N-acetylmuramic acid 6-phosphate etherase: murQ (C663_0169).
N-Acetylmuramate => N-Acetylmuramic acid 6-phosphate. N-Acetylmuramate + Protein N(pi)-phospho-L-histidine <=> N-Acetylmuramic acid 6-phosphate + Protein histidine (R08559, EC 2.7.1.192). Catalysed by sugar PTS system EIIA component: yyzE, ypqE.
alpha-D-Glucose 6-phosphate <=> beta-D-Fructose 6-phosphate (R02740, EC 5.3.1.9). Catalysed by glucose-6-phosphate isomerase: pgi (C663_2994).
alpha-D-Glucose 6-phosphate <=> D-Fructose 6-phosphate (R13199, EC 5.3.1.9). Catalysed by glucose-6-phosphate isomerase: pgi.
D-Glucose 1-phosphate <=> ADP-glucose. ATP + D-Glucose 1-phosphate <=> Diphosphate + ADP-glucose (R00948, EC 2.7.7.27). Catalysed by glucose-1-phosphate adenylyltransferase: glgC (C663_2946).
D-Glucose 1-phosphate <=> CDP-glucose. CTP + D-Glucose 1-phosphate <=> Diphosphate + CDP-glucose (R00956, EC 2.7.7.33). Catalysed by glucose-1-phosphate cytidylyltransferase: rfbF (C663_0753).
1,4-beta-D-Xylan => D-Xylose. D-Xylose + 1,4-beta-D-Xylan <=> 1,4-beta-D-Xylan + H2O (R01433, EC 3.2.1.37). Catalysed by xylan 1,4-beta-xylosidase: xynB (C663_1813).
Arabinan => L-Arabinose. Arabinan + H2O <=> Arabinan + L-Arabinose (R01762, EC 3.2.1.55). Catalysed by alpha-L-arabinofuranosidase: xsa (C663_2695), abfA (C663_2717); arabinoxylan arabinofuranohydrolase: xynD (C663_1872).
D-Fructose => D-Fructose 6-phosphate. ATP + D-Fructose <=> ADP + D-Fructose 6-phosphate (R00760, EC 2.7.1.4). Catalysed by fructokinase: C663_0569, C663_0635.
D-Glucose => alpha-D-Glucose 6-phosphate. Protein N(pi)-phospho-L-histidine + D-Glucose <=> Protein histidine + alpha-D-Glucose 6-phosphate (R02738, EC 2.7.1.199). Catalysed by sugar PTS system EIIA component: yyzE, ypqE; glucose PTS system EIICBA or EIICB component: ptsG (C663_1432).

## Other genes on the map
C663_3267: hypothetical protein [K13015; EC 1.1.1.136]
C663_3264: hypothetical protein [K13010; EC 2.6.1.102]
C663_0754: hypothetical protein [K01709; EC 4.2.1.45]

Name of this pathway: Amino sugar and nucleotide sugar metabolism - Bacillus subtilis XF-1
KEGG pathway bsx00520
Class: Metabolism > Glycan biosynthesis and metabolism

## Modules complete in this genome
UDP-Glc biosynthesis, Glc => UDP-Glc (M00549)
UDP-GlcNAc biosynthesis, prokaryotes, Fru-6P => UDP-GlcNAc (M00909)
UDP-MurNAc biosynthesis, Fru-6P => UDP-MurNAc (M00995)
